PSTv4_post_ensemble1 (gregmedlock/psy_recon): Glyoxylate and dicarboxylate metabolism
Organism: an organism or community that the file does not name
3 reactions and 3 genes.

1. malate dehydrogenase, EC 1.1.1.37
   NAD + L-Malate ⇌ NADH + H+ + Oxaloacetate  (cytosol)
   Genes: PSPTO_2359

2. phosphoglycolate phosphatase, EC 3.1.3.18
   2-Phosphoglycolate + H2O → Glycolate + H+ + Phosphate  (cytosol)
   Genes: PSPTO_4659

3. formyltetrahydrofolate deformylase, EC 3.5.1.10
   H2O + 10-Formyltetrahydrofolate → H+ + Formate + Tetrahydrofolate  (cytosol)
   Genes: PSPTO_4314